Lactobacillus plantarum strain FlyG20.1.4 (Tjmoutinho/Lactobacillus): Tryptophan metabolism
Organism: Lactiplantibacillus plantarum
3 reactions and 2 genes.
The model file names no subsystems; reactions are grouped by the subsystem or pathway that their identifiers have in BiGG, VMH, KEGG or MetaCyc, so a group may be only a fragment of its pathway.

- H2O + NADP + 5-(2'-Formylethyl)-4,6-dihydroxypicolinate <-> NADPH + 2 H+ + 5-(2'-Carboxyethyl)-4,6-dihydroxypicolinate in the cytosol. rxn03366 (EC 1.2.1.-), encoded by 1590_._608_._peg_._3217.
- H2O + NAD + 5-(2'-Formylethyl)-4,6-dihydroxypicolinate <-> NADH + 2 H+ + 5-(2'-Carboxyethyl)-4,6-dihydroxypicolinate in the cytosol. rxn03365 (EC 1.2.1.-), encoded by 1590_._608_._peg_._3217.
- H2O + Indole-3-acetamide -> NH3 + Indoleacetate in the cytosol. Indole-3-acetamide amidohydrolase (EC 3.5.1.4), encoded by 1590_._608_._peg_._1141.

Genes: 1590_._608_._peg_._3217, 1590_._608_._peg_._1141